Tyrosine, Tryptophan, and Phenylalanine Metabolism in an organism or community that the file does not name
Subsystem of B_xylanisolvens (behzadk/ParaGEM), a genome-scale metabolic model of an organism or community that the file does not name. It holds 24 reactions and 28 genes.
The model file names no subsystems; reactions are grouped by the subsystem or pathway that their identifiers have in BiGG, VMH, KEGG or MetaCyc, so a group may be only a fragment of its pathway.

1. 3-deoxy-D-arabino-heptulosonate 7-phosphate synthetase, EC 2.5.1.54
   D-Erythrose 4-phosphate + H2O + Phosphoenolpyruvate → 2-Dehydro-3-deoxy-D-arabino-heptonate 7-phosphate + Phosphate  (cytosol)
   Genes: EIY88468_1

2. 3-dehydroquinate synthase, EC 4.2.3.4
   2-Dehydro-3-deoxy-D-arabino-heptonate 7-phosphate → 3-Dehydroquinate + Phosphate  (cytosol)
   Genes: EIY85343_1 or EIY88211_1

3. 3-dehydroquinate dehydratase, irreversible, EC 4.2.1.10
   3-Dehydroquinate → 3-Dehydroshikimate + H2O  (cytosol)
   Genes: EIY86448_1

4. Shikimate dehydrogenase, EC 1.1.1.282
   3-Dehydroshikimate + H+ + NADPH ⇌ NADP+ + Shikimate  (cytosol)
   Genes: EIY88379_1

5. Shikimate kinase, EC 2.7.1.71
   ATP + Shikimate → ADP + H+ + Shikimate 5-phosphate  (cytosol)
   Genes: EIY85343_1

6. 3-phosphoshikimate 1-carboxyvinyltransferase, EC 2.5.1.19
   Phosphoenolpyruvate + Shikimate 5-phosphate ⇌ 5-O-(1-Carboxyvinyl)-3-phosphoshikimate + Phosphate  (cytosol)
   Genes: EIY85000_1

7. Chorismate synthase, EC 4.2.3.5
   5-O-(1-Carboxyvinyl)-3-phosphoshikimate → Chorismate + Phosphate  (cytosol)
   Genes: EIY85162_1

8. Anthranilate synthase, EC 4.1.3.27
   Chorismate + L-Glutamine → Anthranilate + L-Glutamate + H+ + Pyruvate  (cytosol)
   Genes: EIY86538_1 or EIY86539_1 or EIY86862_1 or (EIY86538_1 and EIY86539_1)

9. Anthranilate phosphoribosyltransferase, EC 2.4.2.18
   Anthranilate + 5-Phospho-alpha-D-ribose 1-diphosphate → Diphosphate + N-(5-Phospho-D-ribosyl)anthranilate  (cytosol)
   Genes: EIY86538_1 or EIY86539_1 or EIY86540_1

10. Phosphoribosylanthranilate isomerase (irreversible), EC 5.3.1.24
   N-(5-Phospho-D-ribosyl)anthranilate → 1-(2-Carboxyphenylamino)-1-deoxy-D-ribulose 5-phosphate  (cytosol)
   Genes: EIY86542_1

11. Indole-3-glycerol-phosphate synthase, EC 4.1.1.48
   1-(2-Carboxyphenylamino)-1-deoxy-D-ribulose 5-phosphate + H+ → C'-(3-Indolyl)-glycerol 3-phosphate + CO2 + H2O  (cytosol)
   Genes: EIY86541_1

12. Tryptophan synthase (indoleglycerol phosphate), EC 4.2.1.20
   C'-(3-Indolyl)-glycerol 3-phosphate + L-Serine → Glyceraldehyde 3-phosphate + H2O + L-Tryptophan  (cytosol)
   Genes: EIY86543_1 or (EIY86537_1 and EIY86543_1) or (EIY86543_1 and EIY87876_1)

13. Tryptophanase (L-tryptophan), EC 4.1.99.1
   H2O + L-Tryptophan ⇌ Indole + Ammonium + Pyruvate  (cytosol)
   Genes: EIY84453_1

14. Tryptophan synthase (indole), EC 4.2.1.20
   Indole + L-Serine → H2O + L-Tryptophan  (cytosol)
   Genes: EIY86537_1 or EIY87876_1

15. Tryptophan synthase (indoleglycerol phosphate), EC 4.2.1.20
   C'-(3-Indolyl)-glycerol 3-phosphate → Glyceraldehyde 3-phosphate + Indole  (cytosol)
   Genes: EIY86543_1

16. Phenylalanine transaminase, EC 2.6.1.9
   2-Oxoglutarate + L-Phenylalanine ⇌ L-Glutamate + Phenylpyruvate  (cytosol)
   Genes: EIY84756_1 or EIY84828_1 or EIY85312_1 or EIY86520_1 or EIY88469_1

17. Tyrosine transaminase, EC 2.6.1.1, 2.6.1.5, 2.6.1.57
   2-Oxoglutarate + L-Tyrosine ⇌ 3-(4-Hydroxyphenyl)pyruvate + L-Glutamate  (cytosol)
   Genes: EIY84756_1 or EIY85312_1 or EIY86520_1 or EIY88469_1

18. Indolepyruvate ferredoxin oxidoreductase (hydroxyphenylpyvurate)
   3-(4-Hydroxyphenyl)pyruvate + CoA + Ferredoxin (oxidized form 4:2) ⇌ CO2 + H+ + 4 Hydroxyphenylacetyl CoA C29H42N7O18P3S + Ferredoxin (reduced form 4:2)  (cytosol)
   Genes: EIY87572_1 and EIY87573_1 and EIY87575_1 and EIY87576_1

19. Indolepyruvate ferredoxin oxidoreductase (phenylpyvurate)
   CoA + Phenylpyruvate + Ferredoxin (oxidized form 4:2) ⇌ CO2 + H+ + Phenylacetyl-CoA + Ferredoxin (reduced form 4:2)  (cytosol)
   Genes: EIY87572_1 and EIY87573_1 and EIY87575_1 and EIY87576_1

20. Indolepyruvate ferredoxin oxidoreductase
   CoA + Indolepyruvate + Ferredoxin (oxidized form 4:2) ⇌ CO2 + H+ + Ferredoxin (reduced form 4:2) + S-2-(indol-3-yl)acetyl-CoA  (cytosol)
   Genes: EIY87572_1 and EIY87573_1 and EIY87575_1 and EIY87576_1

21. Chorismate mutase, EC 5.4.99.5
   Chorismate → Prephenate  (cytosol)
   Genes: EIY88467_1 or EIY88468_1 or EIY88470_1

22. Prephenate dehydrogenase, EC 1.3.1.12
   NAD+ + Prephenate → 3-(4-Hydroxyphenyl)pyruvate + CO2 + NADH  (cytosol)
   Genes: EIY88467_1

23. Prephenate dehydratase, EC 4.2.1.91
   H+ + Prephenate → CO2 + H2O + Phenylpyruvate  (cytosol)
   Genes: EIY88470_1

24. Indole 3 pyruvate decarboxylase, EC 4.1.1.74
   H+ + Indolepyruvate ⇌ CO2 + Indole 3 acetaldehyde  (cytosol)

Genes: EIY86538_1, EIY86539_1, EIY86540_1, EIY86862_1, EIY88467_1, EIY88468_1, EIY88470_1, EIY85162_1, EIY85343_1, EIY88211_1, EIY86448_1, EIY86541_1, EIY87572_1, EIY87573_1, EIY87575_1, EIY87576_1, EIY84756_1, EIY84828_1, EIY85312_1, EIY86520_1, EIY88469_1, EIY86542_1, EIY85000_1, EIY88379_1, EIY84453_1, EIY86543_1, EIY86537_1, EIY87876_1